# Metabolic pathways - Mesorhizobium sp. WSM1497 (part 9 of 10)
KEGG pathway mesw01100
Organism: Mesorhizobium sp. WSM1497 (Prokaryotes > Bacteria > Alphaproteobacteria > Mesorhizobium)
The steps and any description are KEGG's general ones. This genome's genes are matched to them by orthology.

[Further reactions]
  (S)-Ureidoglycolate <=> Urea. (S)-Ureidoglycolate <=> Glyoxylate + Urea (R00776, EC 4.3.2.3). Catalysed by ureidoglycolate lyase: A9K65_001880.
  Urea <=> HCO3-. Urea + 2 H2O <=> HCO3- + 2 Ammonia (R13420, EC 3.5.1.5). Catalysed by urease subunit alpha: A9K65_002685; urease subunit beta: A9K65_002670; urease subunit gamma: A9K65_002655.
  HCO3- <=> CO2. HCO3- + H+ <=> CO2 + H2O (R10092, EC 4.2.1.1). Catalysed by carbonic anhydrase: A9K65_005840; carbonic anhydrase: A9K65_030335.
  Starch <=> alpha-D-Glucose. Starch + H2O <=> D-Glucose + Starch (R01790, EC 3.2.1.3). Catalysed by glucoamylase: A9K65_005495.
  Maltose <=> D-Glucose. Maltose + H2O <=> 2 D-Glucose (R00028, EC 3.2.1.20). Catalysed by alpha-glucosidase: A9K65_001975, A9K65_013725, A9K65_013730, A9K65_027155.
  Tetrahydrobiopterin <=> 4a-Hydroxytetrahydrobiopterin. L-Phenylalanine + Tetrahydrobiopterin + Oxygen <=> L-Tyrosine + 4a-Hydroxytetrahydrobiopterin (R07211, EC 1.14.16.1). Catalysed by phenylalanine-4-hydroxylase: A9K65_003105.
  4a-Hydroxytetrahydrobiopterin <=> Dihydrobiopterin. 4a-Hydroxytetrahydrobiopterin <=> Dihydrobiopterin + H2O (R04734, EC 4.2.1.96). Catalysed by 4a-hydroxytetrahydrobiopterin dehydratase: A9K65_004955, A9K65_023600.
  Tetrahydrobiopterin <=> 7,8-Dihydrobiopterin. Tetrahydrobiopterin + NADP+ <=> 7,8-Dihydrobiopterin + NADPH + H+ (R11765, EC 1.5.1.3). Catalysed by dihydrofolate reductase: A9K65_017460.
  L-Ornithine <=> L-Proline. L-Ornithine <=> L-Proline + Ammonia (R00671, EC 4.3.1.12). Catalysed by ornithine cyclodeaminase: A9K65_013045, A9K65_030505.
  Tyramine <=> 4-Hydroxyphenylacetaldehyde. Tyramine + H2O + Oxygen <=> 4-Hydroxyphenylacetaldehyde + Ammonia + Hydrogen peroxide (R02382, EC 1.4.3.4). Catalysed by monoamine oxidase: A9K65_004895, A9K65_007425.
  (2R)-3-Sulfolactate <=> 3-Sulfopyruvate. (2R)-3-Sulfolactate + NADP+ <=> 3-Sulfopyruvate + NADPH + H+ (R07137, EC 1.1.1.338). Catalysed by (2R)-3-sulfolactate dehydrogenase (NADP+): A9K65_032710.
  Reduced FMN <=> FMN. Reduced FMN + NADP+ <=> FMN + NADPH + H+ (R05706, EC 1.5.1.38). Catalysed by FMN reductase: A9K65_001410.
  Reduced FMN <=> Dimethylbenzimidazole. Reduced FMN + Oxygen <=> Dimethylbenzimidazole + D-Erythrose 4-phosphate + H2O (R09083, EC 1.13.11.79). Catalysed by 5,6-dimethylbenzimidazole synthase: A9K65_027695.
  2-Hydroxyhepta-2,4-dienedioate <=> 2,4-Dihydroxyhept-2-enedioate. 2-Hydroxyhepta-2,4-dienedioate + H2O <=> 2,4-Dihydroxyhept-2-enedioate (R06897, EC 4.2.1.-). Catalysed by 2-oxo-hept-3-ene-1,7-dioate hydratase: A9K65_003425.
  2-Oxohept-3-enedioate <=> 2,4-Dihydroxyhept-2-enedioate. 2-Oxohept-3-enedioate + H2O <=> 2,4-Dihydroxyhept-2-enedioate (R04132, EC 4.2.1.-). Catalysed by 2-oxo-hept-3-ene-1,7-dioate hydratase: A9K65_003425.
  S-(Hydroxymethyl)glutathione <=> S-Formylglutathione. S-(Hydroxymethyl)glutathione + NAD+ <=> S-Formylglutathione + NADH + H+ (R06983, EC 1.1.1.284). Catalysed by S-(hydroxymethyl)glutathione dehydrogenase / alcohol dehydrogenase: A9K65_008435, A9K65_010740, A9K65_023155.
  S-Formylglutathione <=> Formate. S-Formylglutathione + H2O <=> Formate + Glutathione (R00527, EC 3.1.2.12). Catalysed by S-formylglutathione hydrolase: A9K65_008440, A9K65_010745, A9K65_023575.
  5,6,7,8-Tetrahydromethanopterin + Formaldehyde <=> 5,10-Methylenetetrahydromethanopterin. 5,6,7,8-Tetrahydromethanopterin + Formaldehyde <=> 5,10-Methylenetetrahydromethanopterin + H2O (R08058, EC 4.2.1.147). Catalysed by 5,6,7,8-tetrahydromethanopterin hydro-lyase: A9K65_023635.
  Methylamine <=> N-Methyl-L-glutamate. Methylamine + L-Glutamate <=> Ammonia + N-Methyl-L-glutamate (R01586, EC 2.1.1.21). Catalysed by methylamine---glutamate N-methyltransferase subunit A: A9K65_028250; methylamine---glutamate N-methyltransferase subunit B: A9K65_028255; methylamine---glutamate N-methyltransferase subunit C: A9K65_028260.
  N-Methyl-L-glutamate <=> Formaldehyde. N-Methyl-L-glutamate + Acceptor + H2O <=> L-Glutamate + Formaldehyde + Reduced acceptor (R00609, EC 1.5.99.5). Catalysed by methylglutamate dehydrogenase subunit A: A9K65_018060, A9K65_028270; methylglutamate dehydrogenase subunit B: A9K65_018055, A9K65_028275; methylglutamate dehydrogenase subunit C: A9K65_018050, A9K65_028280; methylglutamate dehydrogenase subunit D: A9K65_018045, A9K65_028285.
  Dimethylamine <=> Methylamine. Dimethylamine + H2O + Electron-transferring flavoprotein <=> Methylamine + Formaldehyde + Reduced electron-transferring flavoprotein (R01588, EC 1.5.8.1). Catalysed by dimethylamine/trimethylamine dehydrogenase: A9K65_014455.
  Trimethylamine <=> Dimethylamine. Trimethylamine + H2O + Electron-transferring flavoprotein <=> Dimethylamine + Formaldehyde + Reduced electron-transferring flavoprotein (R02511, EC 1.5.8.2). Catalysed by dimethylamine/trimethylamine dehydrogenase: A9K65_014455.
  Trimethylamine N-oxide <=> Dimethylamine. Trimethylamine N-oxide <=> Dimethylamine + Formaldehyde (R02512, EC 4.1.2.32). Catalysed by trimethylamine-oxide aldolase: A9K65_028290.
  Trimethylamine <=> Trimethylamine N-oxide. Trimethylamine + NADPH + H+ + Oxygen <=> Trimethylamine N-oxide + NADP+ + H2O (R05623, EC 1.14.13.148). Catalysed by trimethylamine monooxygenase: A9K65_028190.
  D-Galacturonate <=> D-Galactaro-1,5-lactone. D-Galacturonate + NAD+ <=> D-Galactaro-1,5-lactone + NADH + H+ (R10841, EC 1.1.1.203). Catalysed by uronate dehydrogenase: A9K65_014135.
  D-Galactaro-1,4-lactone <=> 5-Dehydro-4-deoxy-D-glucarate (R10847, EC 5.5.1.27). Catalysed by D-galactarolactone cycloisomerase: A9K65_013755.
  Molybdoenzyme molybdenum cofactor <=> Guanylyl molybdenum cofactor. Molybdoenzyme molybdenum cofactor + GTP <=> Guanylyl molybdenum cofactor + Diphosphate (R11581, EC 2.7.7.77). Catalysed by molybdenum cofactor guanylyltransferase: A9K65_020650, A9K65_021315.
  Ureidoacrylate <=> Aminoacrylate. Ureidoacrylate + H2O <=> Aminoacrylate + Carbamate (R09980, EC 3.5.1.110). Catalysed by ureidoacrylate peracid hydrolase: A9K65_012950.
  Sarcosine <=> Betaine. 2 S-Adenosyl-L-methionine + Sarcosine <=> 2 S-Adenosyl-L-homocysteine + Betaine (R10061, EC 2.1.1.157). Catalysed by sarcosine/dimethylglycine N-methyltransferase: A9K65_001945.
  Dopamine <=> 3,4-Dihydroxyphenylacetaldehyde. Dopamine + H2O + Oxygen <=> 3,4-Dihydroxyphenylacetaldehyde + Ammonia + Hydrogen peroxide (R04300, EC 1.4.3.4). Catalysed by monoamine oxidase: A9K65_004895, A9K65_007425.
  3-Methoxytyramine <=> 3-Methoxy-4-hydroxyphenylacetaldehyde. 3-Methoxytyramine + H2O + Oxygen <=> 3-Methoxy-4-hydroxyphenylacetaldehyde + Hydrogen peroxide + Ammonia (R04890, EC 1.4.3.4). Catalysed by monoamine oxidase: A9K65_004895, A9K65_007425.
  5-Oxoproline <=> L-Glutamate. ATP + 5-Oxoproline + 2 H2O <=> ADP + Orthophosphate + L-Glutamate (R00251, EC 3.5.2.9). Catalysed by 5-oxoprolinase (ATP-hydrolysing): A9K65_016995; 5-oxoprolinase (ATP-hydrolysing) subunit A: A9K65_029485, A9K65_029545.
  Propanoate <=> Propanoyl-CoA. ATP + Propanoate + CoA <=> AMP + Diphosphate + Propanoyl-CoA (R00925, EC 6.2.1.1, 6.2.1.17). Catalysed by acetyl-CoA synthetase: A9K65_006015; propionyl-CoA synthetase: prpE (A9K65_001115).
  Propanoate <=> Propanoyl-CoA. Acetyl-CoA + Propanoate <=> Acetate + Propanoyl-CoA (R00928, EC 2.8.3.1). Catalysed by propionate CoA-transferase: A9K65_009725.
  Propanoate <=> Propanoyl phosphate. ATP + Propanoate <=> ADP + Propanoyl phosphate (R01353, EC 2.7.2.1). Catalysed by acetate kinase: A9K65_020120.
  D-Tagatose 6-phosphate <=> D-Tagatose 1,6-bisphosphate. D-Tagatose 6-phosphate + ATP <=> D-Tagatose 1,6-bisphosphate + ADP (R03236, EC 2.7.1.11). Catalysed by ATP-dependent phosphofructokinase / diphosphate-dependent phosphofructokinase: A9K65_002060.
  D-Tagatose 6-phosphate <=> D-Fructose 6-phosphate (R11623, EC 5.1.3.40). Catalysed by D-tagatose 6-phosphate 4-epimerase: A9K65_012735.
  myo-Inositol 4-phosphate <=> myo-Inositol. myo-Inositol 4-phosphate + H2O <=> myo-Inositol + Orthophosphate (R01186, EC 3.1.3.25). Catalysed by myo-inositol-1(or 4)-monophosphatase: A9K65_006540, A9K65_025230.
  Glycerone <=> Glycerone phosphate. Phosphoenolpyruvate + Glycerone <=> Pyruvate + Glycerone phosphate (R01012, EC 2.7.1.121). Catalysed by phosphoenolpyruvate---glycerone phosphotransferase subunit DhaK: A9K65_001085, A9K65_029060; phosphoenolpyruvate---glycerone phosphotransferase subunit DhaL: A9K65_001060, A9K65_029065; phosphoenolpyruvate---glycerone phosphotransferase subunit DhaM: A9K65_001065.
  Agmatine <=> N-Carbamoylputrescine. Agmatine + H2O <=> N-Carbamoylputrescine + Ammonia (R01416, EC 3.5.3.12). Catalysed by agmatine deiminase: A9K65_026220.
  4-Aminobutyraldehyde <=> 4-Aminobutanoate. 4-Aminobutyraldehyde + NADP+ + H2O <=> 4-Aminobutanoate + NADPH + H+ (R01986, EC 1.2.1.3). Catalysed by aldehyde dehydrogenase (NAD+): A9K65_003530, A9K65_014930, A9K65_020830, A9K65_029450.
  4-Aminobutyraldehyde <=> 4-Aminobutanoate. 4-Aminobutyraldehyde + NAD+ + H2O <=> 4-Aminobutanoate + NADH + H+ (R02549, EC 1.2.1.19, 1.2.1.3). Catalysed by aldehyde dehydrogenase (NAD+): A9K65_003530, A9K65_014930, A9K65_020830, A9K65_029450; aminobutyraldehyde dehydrogenase: A9K65_000705.
  Putrescine <=> N-Acetylputrescine. Acetyl-CoA + Putrescine <=> CoA + N-Acetylputrescine (R01154, EC 2.3.1.57). Catalysed by diamine N-acetyltransferase: A9K65_015510.
  Putrescine <=> 4-Aminobutyraldehyde. Putrescine + Pyruvate <=> 4-Aminobutyraldehyde + L-Alanine (R08714, EC 2.6.1.113). Catalysed by putrescine---pyruvate transaminase: A9K65_003440, A9K65_018360, A9K65_020950.
  5-Hydroxy-N-formylkynurenine <=> 5-Hydroxykynurenine. 5-Hydroxy-N-formylkynurenine + H2O <=> 5-Hydroxykynurenine + Formate (R04911, EC 3.5.1.9). Catalysed by arylformamidase: A9K65_022105, A9K65_029415.
  L-Noradrenaline <=> 3,4-Dihydroxymandelaldehyde. L-Noradrenaline + H2O + Oxygen <=> 3,4-Dihydroxymandelaldehyde + Ammonia + Hydrogen peroxide (R02532, EC 1.4.3.4). Catalysed by monoamine oxidase: A9K65_004895, A9K65_007425.
  3,4-Dihydroxymandelaldehyde <=> L-Adrenaline. L-Adrenaline + H2O + Oxygen <=> 3,4-Dihydroxymandelaldehyde + Methylamine + Hydrogen peroxide (R02919, EC 1.4.3.4). Catalysed by monoamine oxidase: A9K65_004895, A9K65_007425.
  L-Metanephrine <=> 3-Methoxy-4-hydroxyphenylglycolaldehyde. L-Metanephrine + H2O + Oxygen <=> 3-Methoxy-4-hydroxyphenylglycolaldehyde + Hydrogen peroxide + Methylamine (R04894, EC 1.4.3.4). Catalysed by monoamine oxidase: A9K65_004895, A9K65_007425.
  3,4-Dihydroxymandelaldehyde <=> 3,4-Dihydroxyphenylethyleneglycol. 3,4-Dihydroxyphenylethyleneglycol + NAD+ <=> 3,4-Dihydroxymandelaldehyde + NADH + H+ (R04880, EC 1.1.1.1). Catalysed by alcohol dehydrogenase: A9K65_018640; S-(hydroxymethyl)glutathione dehydrogenase / alcohol dehydrogenase: A9K65_008435, A9K65_010740, A9K65_023155.
  L-Normetanephrine <=> 3-Methoxy-4-hydroxyphenylglycolaldehyde. L-Normetanephrine + H2O + Oxygen <=> 3-Methoxy-4-hydroxyphenylglycolaldehyde + Ammonia + Hydrogen peroxide (R04893, EC 1.4.3.4). Catalysed by monoamine oxidase: A9K65_004895, A9K65_007425.
  Creatine <=> Sarcosine. Creatine + H2O <=> Sarcosine + Urea (R01566, EC 3.5.3.3). Catalysed by creatinase: A9K65_021920.
  Creatinine <=> Creatine. Creatinine + H2O <=> Creatine (R01884, EC 3.5.2.10). Catalysed by creatinine amidohydrolase: A9K65_014340, A9K65_017960, A9K65_021915.
  Creatinine <=> N-Methylhydantoin. Creatinine + H2O <=> N-Methylhydantoin + Ammonia (R02922, EC 3.5.4.21). Catalysed by cytosine/creatinine deaminase: A9K65_000780, A9K65_017990.
  N-Methylhydantoin <=> N-Carbamoylsarcosine. ATP + N-Methylhydantoin + 2 H2O <=> ADP + Orthophosphate + N-Carbamoylsarcosine (R03187, EC 3.5.2.14). Catalysed by N-methylhydantoinase A: A9K65_003515, A9K65_014150, A9K65_029570; N-methylhydantoinase B: A9K65_003510, A9K65_014145, A9K65_029565.
  L-Glutamate 5-semialdehyde <=> L-Glutamate. L-Glutamate 5-semialdehyde + NAD+ + H2O <=> L-Glutamate + NADH + H+ (R00245, EC 1.2.1.88). Catalysed by RHH-type transcriptional regulator, proline utilization regulon repressor / proline dehydrogenase / delta 1-pyrroline-5-carboxylate dehydrogenase: A9K65_018540.
  3'-Phosphoadenylyl sulfate <=> Adenylyl sulfate. 3'-Phosphoadenylyl sulfate + H2O <=> Adenylyl sulfate + Orthophosphate (R00508, EC 3.1.3.7). Catalysed by 3'(2'), 5'-bisphosphate nucleotidase: A9K65_027225.
  Galactitol <=> D-Tagatose. Galactitol + NAD+ <=> D-Tagatose + NADH + H+ (R02928, EC 1.1.1.16). Catalysed by galactitol 2-dehydrogenase / sorbitol dehydrogenase: A9K65_002760.
  D-Tagatose <=> D-Tagatose 6-phosphate. ATP + D-Tagatose <=> ADP + D-Tagatose 6-phosphate (R02927, EC 2.7.1.101). Catalysed by tagatose kinase: A9K65_012740.
  Galactitol <=> Galactitol 1-phosphate. Galactitol + Protein N(pi)-phospho-L-histidine <=> Galactitol 1-phosphate + Protein histidine (R05570, EC 2.7.1.200). Catalysed by galactitol PTS system EIIA component: A9K65_012535; galactitol PTS system EIIB component: A9K65_012530; galactitol PTS system EIIC component: A9K65_012540.
  D-Galactose <=> D-Galactono-1,4-lactone. D-Galactose + NAD+ <=> D-Galactono-1,4-lactone + NADH + H+ (R01094, EC 1.1.1.48). Catalysed by D-galactose 1-dehydrogenase: A9K65_019490; galactose dehydrogenase: A9K65_003695.
  D-Galactose <=> D-Galactono-1,4-lactone. D-Galactose + NADP+ <=> D-Galactono-1,4-lactone + NADPH + H+ (R01097, EC 1.1.1.120, 1.1.1.48). Catalysed by D-galactose 1-dehydrogenase: A9K65_019490; galactose dehydrogenase: A9K65_003695.
  UDP-L-arabinose <=> UDP-L-arabinofuranose (R09009, EC 5.4.99.9). Catalysed by UDP-galactopyranose mutase: A9K65_034250.
  Raffinose <=> Sucrose. Raffinose + H2O <=> D-Galactose + Sucrose (R01103, EC 3.2.1.22). Catalysed by alpha-galactosidase: A9K65_012370, A9K65_012395.
  Melibiose <=> D-Glucose. Melibiose + H2O <=> D-Galactose + D-Glucose (R01101, EC 3.2.1.22). Catalysed by alpha-galactosidase: A9K65_012370, A9K65_012395.
  D-Gal alpha 1->6D-Gal alpha 1->6D-Glucose <=> D-Galactose. D-Gal alpha 1->6D-Gal alpha 1->6D-Glucose + H2O <=> D-Galactose + Melibiose (R05549, EC 3.2.1.22). Catalysed by alpha-galactosidase: A9K65_012370, A9K65_012395.
  Raffinose <=> Stachyose. Stachyose + H2O <=> Raffinose + D-Galactose (R03634, EC 3.2.1.22). Catalysed by alpha-galactosidase: A9K65_012370, A9K65_012395.
  sn-Glycerol 3-phosphate <=> Glycerone phosphate. sn-Glycerol 3-phosphate + NAD+ <=> Glycerone phosphate + NADH + H+ (R00842, EC 1.1.1.94). Catalysed by glycerol-3-phosphate dehydrogenase (NAD(P)+): A9K65_005415.
  sn-Glycerol 3-phosphate <=> Glycerone phosphate. sn-Glycerol 3-phosphate + NADP+ <=> Glycerone phosphate + NADPH + H+ (R00844, EC 1.1.1.94). Catalysed by glycerol-3-phosphate dehydrogenase (NAD(P)+): A9K65_005415.
  sn-Glycerol 3-phosphate <=> Glycerol. ATP + Glycerol <=> ADP + sn-Glycerol 3-phosphate (R00847, EC 2.7.1.30). Catalysed by glycerol kinase: A9K65_022440.
  sn-Glycerol 3-phosphate <=> Glycerone phosphate. sn-Glycerol 3-phosphate + FAD <=> Glycerone phosphate + FADH2 (R00848, EC 1.1.5.3). Catalysed by glycerol-3-phosphate dehydrogenase: A9K65_008570, A9K65_022480, A9K65_029120.
  sn-Glycerol 3-phosphate <=> 1-Acyl-sn-glycerol 3-phosphate. Acyl phosphate + sn-Glycerol 3-phosphate <=> 1-Acyl-sn-glycerol 3-phosphate + Orthophosphate (R12241, EC 2.3.1.275). Catalysed by acyl phosphate:glycerol-3-phosphate acyltransferase: A9K65_019900, A9K65_022380.
  1,2-Diacyl-sn-glycerol <=> Phosphatidate. ATP + 1,2-Diacyl-sn-glycerol <=> ADP + Phosphatidate (R02240, EC 2.7.1.107). Catalysed by diacylglycerol kinase (ATP): A9K65_022925.
  N-Acetyl-D-glucosamine 6-phosphate <=> D-Glucosamine 6-phosphate. N-Acetyl-D-glucosamine 6-phosphate + H2O <=> D-Glucosamine 6-phosphate + Acetate (R02059, EC 3.5.1.25). Catalysed by N-acetylglucosamine-6-phosphate deacetylase: A9K65_003595.
  N-Acetyl-D-glucosamine 6-phosphate <=> N-Acetyl-D-mannosamine 6-phosphate (R02087, EC 5.1.3.9). Catalysed by N-acetylmannosamine-6-phosphate 2-epimerase / N-acetylmannosamine kinase: A9K65_014385.
  N-Acetyl-D-glucosamine 6-phosphate <=> N-Acetylmuramic acid 6-phosphate. (R)-Lactate + N-Acetyl-D-glucosamine 6-phosphate <=> N-Acetylmuramic acid 6-phosphate + H2O (R08555, EC 4.2.1.126). Catalysed by N-acetylmuramic acid 6-phosphate etherase: A9K65_003575.
  cis-4-Hydroxy-D-proline <=> 1-Pyrroline-4-hydroxy-2-carboxylate. cis-4-Hydroxy-D-proline + Oxygen <=> 1-Pyrroline-4-hydroxy-2-carboxylate + Hydrogen peroxide (R04221, EC 1.4.3.3). Catalysed by D-amino-acid oxidase: A9K65_013795.
  1-Aminocyclopropane-1-carboxylate <=> 2-Oxobutanoate. 1-Aminocyclopropane-1-carboxylate + H2O <=> 2-Oxobutanoate + Ammonia (R00997, EC 3.5.99.7). Catalysed by 1-aminocyclopropane-1-carboxylate deaminase: A9K65_031320.
  Lactosylceramide <=> Globotriaosylceramide. H2O + Globotriaosylceramide <=> D-Galactose + Lactosylceramide (R05961, EC 3.2.1.22). Catalysed by alpha-galactosidase: A9K65_012370, A9K65_012395.
  5-Dehydro-4-deoxy-D-glucuronate <=> (4S)-4,6-Dihydroxy-2,5-dioxohexanoate (R04383, EC 5.3.1.17). Catalysed by 4-deoxy-L-threo-5-hexosulose-uronate ketol-isomerase: A9K65_006145.
  4-Deoxy-L-threo-hex-4-enopyranuronate <=> 5-Dehydro-4-deoxy-D-glucuronate (R13196, EC 4.2.99.25). Catalysed by unsaturated pyranuronate lyase: A9K65_006155.
  CDP-diacylglycerol <=> Phosphatidylglycerophosphate. CDP-diacylglycerol + sn-Glycerol 3-phosphate <=> CMP + Phosphatidylglycerophosphate (R01801, EC 2.7.8.5). Catalysed by CDP-diacylglycerol---glycerol-3-phosphate 3-phosphatidyltransferase: A9K65_025940.
  CDP-diacylglycerol + Phosphatidylglycerol <=> Cardiolipin. Phosphatidylglycerol + CDP-diacylglycerol <=> Cardiolipin + CMP (R02030, EC 2.7.8.41). Catalysed by cardiolipin synthase (CMP-forming): A9K65_025760.
  Cardiolipin <=> Phosphatidylglycerol. 2 Phosphatidylglycerol <=> Cardiolipin + Glycerol (R07390, EC 2.7.8.-). Catalysed by cardiolipin synthase A/B: A9K65_010395, A9K65_034325.
  D-Glucose 6-phosphate <=> D-Glucose. ATP + D-Glucose <=> ADP + D-Glucose 6-phosphate (R00299, EC 2.7.1.2). Catalysed by glucokinase: A9K65_003880; glucokinase: A9K65_028435.
  D-Glucose 6-phosphate <=> D-Fructose 6-phosphate (R00771, EC 5.3.1.9). Catalysed by glucose-6-phosphate isomerase: A9K65_000590, A9K65_021025.
  D-Glucose 6-phosphate <=> 1D-myo-Inositol 3-phosphate (R07324, EC 5.5.1.4). Catalysed by myo-inositol-1-phosphate synthase: A9K65_029750.
  D-Ornithine <=> 5-Amino-2-oxopentanoic acid. D-Ornithine + H2O + Oxygen <=> 5-Amino-2-oxopentanoic acid + Ammonia + Hydrogen peroxide (R02457, EC 1.4.3.3). Catalysed by D-amino-acid oxidase: A9K65_013795.
  D-Ornithine <=> 5-Amino-2-oxopentanoic acid. D-Ornithine + 2-Oxo acid <=> 5-Amino-2-oxopentanoic acid + D-Amino acid (R02459, EC 2.6.1.21). Catalysed by D-alanine transaminase: A9K65_019940.
  Glutathione <=> Cys-Gly. Glutathione + H2O <=> Cys-Gly + L-Glutamate (R00494, EC 3.4.19.13). Catalysed by gamma-glutamyltranspeptidase / glutathione hydrolase: A9K65_003285, A9K65_031875.
  Cys-Gly <=> Glycine + L-Cysteine. Cys-Gly + H2O <=> L-Cysteine + Glycine (R00899, EC 3.4.11.1, 3.4.11.2). Catalysed by leucyl aminopeptidase: A9K65_022040, A9K65_026065, A9K65_032290; aminopeptidase N: A9K65_026795.
  Glutathione <=> (5-L-Glutamyl)-L-amino acid. Glutathione + L-Amino acid <=> Cys-Gly + (5-L-Glutamyl)-L-amino acid (R01262, EC 2.3.2.2). Catalysed by gamma-glutamyltranspeptidase / glutathione hydrolase: A9K65_003285, A9K65_031875.
  Glutathione <=> R-S-Glutathione. RX + Glutathione <=> Halide + R-S-Glutathione (R03522, EC 2.5.1.18). Catalysed by glutathione S-transferase: A9K65_002590, A9K65_003900, A9K65_003985, A9K65_007075, A9K65_007230, A9K65_008430, A9K65_010540, A9K65_010735, A9K65_011815, A9K65_017625, A9K65_020030, A9K65_020700, A9K65_024205, A9K65_025525, A9K65_025960, A9K65_026325.
  R-S-Glutathione <=> R-S-Cysteinylglycine. R-S-Glutathione + H2O <=> R-S-Cysteinylglycine + L-Glutamate (R03916, EC 2.3.2.2). Catalysed by gamma-glutamyltranspeptidase / glutathione hydrolase: A9K65_003285, A9K65_031875.
  R-S-Cysteinylglycine <=> S-Substituted L-cysteine. R-S-Cysteinylglycine + H2O <=> S-Substituted L-cysteine + Glycine (R04951, EC 3.4.11.1, 3.4.11.2). Catalysed by leucyl aminopeptidase: A9K65_022040, A9K65_026065, A9K65_032290; aminopeptidase N: A9K65_026795.
  Glutathione disulfide <=> Glutathione. 2 Glutathione + NADP+ <=> Glutathione disulfide + NADPH + H+ (R00115, EC 1.8.1.7). Catalysed by glutathione reductase (NADPH): A9K65_020540.
  Glutathione <=> 5-Oxoproline + Cys-Gly. Glutathione <=> Cys-Gly + 5-Oxoproline (R11861, EC 4.3.2.7). Catalysed by glutathione-specific gamma-glutamylcyclotransferase: A9K65_007880, A9K65_014795, A9K65_016735.
  Glutathione disulfide <=> Glutathione. 2 Glutathione + ROOH <=> Glutathione disulfide + H2O + ROH (R12578, EC 1.11.1.27). Catalysed by glutaredoxin/glutathione-dependent peroxiredoxin: A9K65_027545.
  L-Fuculose 1-phosphate <=> Glycerone phosphate. L-Fuculose 1-phosphate <=> Glycerone phosphate + (S)-Lactaldehyde (R02262, EC 4.1.2.17). Catalysed by L-fuculose-phosphate aldolase: A9K65_001310.
  L-Fucose <=> L-Fucono-1,5-lactone. L-Fucose + NAD+ <=> L-Fucono-1,5-lactone + NADH + H+ (R08926, EC 1.1.1.122). Catalysed by D-threo-aldose 1-dehydrogenase: A9K65_008845, A9K65_024405.
  Peptide <=> L-Proline. Peptide + H2O <=> L-Proline + Peptide (R00135, EC 3.4.11.5). Catalysed by proline iminopeptidase: A9K65_026340.
  (R)-Malate <=> Pyruvate. (R)-Malate + NAD+ <=> Pyruvate + CO2 + NADH + H+ (R00215, EC 1.1.1.83). Catalysed by tartrate dehydrogenase/decarboxylase / D-malate dehydrogenase: A9K65_020940, A9K65_020970.
  4-Hydroxy-2-oxoglutarate <=> Glyoxylate. 4-Hydroxy-2-oxoglutarate <=> Pyruvate + Glyoxylate (R00470, EC 4.1.3.42). Catalysed by 2-dehydro-3-deoxyphosphogluconate aldolase / (4S)-4-hydroxy-2-oxoglutarate aldolase: A9K65_009920.
  L-Asparagine <=> L-Aspartate. ATP + L-Aspartate + L-Glutamine + H2O <=> AMP + Diphosphate + L-Asparagine + L-Glutamate (R00578, EC 6.3.5.4). Catalysed by asparagine synthase (glutamine-hydrolysing): A9K65_001225, A9K65_029275, A9K65_029355, A9K65_032525.
  ITP <=> IMP. ITP + H2O <=> IMP + Diphosphate (R00720, EC 3.6.1.66). Catalysed by XTP/dITP diphosphohydrolase: A9K65_003940; nucleoside triphosphate diphosphatase: A9K65_019955.
  ITP <=> IDP. ATP + IDP <=> ADP + ITP (R00722, EC 2.7.4.6). Catalysed by nucleoside-diphosphate kinase: A9K65_025920.
  Ethanol <=> Acetaldehyde. Ethanol + NAD+ <=> Acetaldehyde + NADH + H+ (R00754, EC 1.1.1.1). Catalysed by alcohol dehydrogenase: A9K65_018640; S-(hydroxymethyl)glutathione dehydrogenase / alcohol dehydrogenase: A9K65_008435, A9K65_010740, A9K65_023155.
  Mannitol <=> D-Fructose. Mannitol + NAD+ <=> D-Fructose + NADH + H+ (R00868, EC 1.1.1.67). Catalysed by mannitol 2-dehydrogenase: A9K65_002765.
  D-Sorbitol <=> D-Fructose. D-Sorbitol + NAD+ <=> D-Fructose + NADH + H+ (R00875, EC 1.1.1.-). Catalysed by galactitol 2-dehydrogenase / sorbitol dehydrogenase: A9K65_002760.
  D-Ribose <=> D-Ribose 5-phosphate. ATP + D-Ribose <=> ADP + D-Ribose 5-phosphate (R01051, EC 2.7.1.15). Catalysed by ribokinase: A9K65_006970, A9K65_009185, A9K65_013345, A9K65_024365.
  O-Acetyl-L-homoserine <=> L-Homocysteine. O-Acetyl-L-homoserine + Hydrogen sulfide <=> L-Homocysteine + Acetate (R01287, EC 2.5.1.49). Catalysed by O-acetylhomoserine (thiol)-lyase: A9K65_024460.
  Acyl-[acyl-carrier protein] <=> trans-2,3-Dehydroacyl-[acyl-carrier protein]. Acyl-[acyl-carrier protein] + NADP+ <=> trans-2,3-Dehydroacyl-[acyl-carrier protein] + NADPH + H+ (R01404, EC 1.3.1.10). Catalysed by enoyl-[acyl-carrier protein] reductase I: A9K65_000060, A9K65_027740.
  5-Methylcytosine <=> Thymine. 5-Methylcytosine + H2O <=> Thymine + Ammonia (R01411, EC 3.5.4.1). Catalysed by cytosine/creatinine deaminase: A9K65_000780, A9K65_017990.
  D-Xylose <=> D-Xylonolactone. D-Xylose + NAD+ <=> D-Xylonolactone + NADH + H+ (R01429, EC 1.1.1.175). Catalysed by D-xylose 1-dehydrogenase: A9K65_028580.
  D-Xylonate <=> 2-Dehydro-3-deoxy-D-xylonate. D-Xylonate <=> 2-Dehydro-3-deoxy-D-xylonate + H2O (R02429, EC 4.2.1.82). Catalysed by xylonate dehydratase: A9K65_000625.
  D-Xylose <=> D-Xylulose (R01432, EC 5.3.1.5). Catalysed by xylose isomerase: A9K65_002100, A9K65_006995.
  Cob(I)alamin <=> Cobamide coenzyme. ATP + Cob(I)alamin <=> Triphosphate + Cobamide coenzyme (R01492, EC 2.5.1.17). Catalysed by cob(I)alamin adenosyltransferase: A9K65_008065; cob(I)alamin adenosyltransferase: A9K65_017940.
  Deoxycytidine <=> dCMP. dCMP + H2O <=> Deoxycytidine + Orthophosphate (R01664, EC 3.1.3.5, 3.1.3.89). Catalysed by 5'-nucleotidase: A9K65_013765, A9K65_030790; 5'/3'-nucleotidase: A9K65_007550, A9K65_018855; 5'-nucleotidase: A9K65_026405; 5'-nucleotidase / UDP-sugar diphosphatase: A9K65_009865.
  Pyridoxal <=> Pyridoxine. Pyridoxine + NADP+ <=> Pyridoxal + NADPH + H+ (R01708, EC 1.1.1.65). Catalysed by pyridoxine 4-dehydrogenase: A9K65_024510.
  Pyridoxal <=> Pyridoxamine. Pyridoxamine + H2O + Oxygen <=> Pyridoxal + Ammonia + Hydrogen peroxide (R01710, EC 1.4.3.5). Catalysed by pyridoxamine 5'-phosphate oxidase: A9K65_027755.
  Pyridoxal <=> Pyridoxine. Pyridoxine + Oxygen <=> Pyridoxal + Hydrogen peroxide (R01711, EC 1.1.3.12, 1.4.3.5). Catalysed by pyridoxamine 5'-phosphate oxidase: A9K65_027755; pyridoxine 4-oxidase: A9K65_010510.
  (R)-S-Lactoylglutathione <=> (R)-Lactate. (R)-S-Lactoylglutathione + H2O <=> Glutathione + (R)-Lactate (R01736, EC 3.1.2.6). Catalysed by hydroxyacylglutathione hydrolase: A9K65_007815, A9K65_011460.
  2-Keto-D-gluconic acid <=> D-Gluconic acid. D-Gluconic acid + FAD <=> 2-Keto-D-gluconic acid + FADH2 (R01741, EC 1.1.99.3). Catalysed by gluconate 2-dehydrogenase alpha chain: A9K65_021190, A9K65_022705; gluconate 2-dehydrogenase gamma chain: A9K65_021185, A9K65_022700.
  O-Acetyl-L-homoserine <=> L-Homoserine. Acetyl-CoA + L-Homoserine <=> CoA + O-Acetyl-L-homoserine (R01776, EC 2.3.1.31). Catalysed by homoserine O-acetyltransferase/O-succinyltransferase: A9K65_007855.
  D-Glucosamine <=> D-Glucosamine 6-phosphate. ATP + D-Glucosamine <=> ADP + D-Glucosamine 6-phosphate (R01961, EC 2.7.1.8). Catalysed by glucosamine kinase: A9K65_003580.
  O-Acetyl-L-homoserine <=> L-Homocysteine. O-Acetyl-L-homoserine + Thiosulfate + Thioredoxin + H+ <=> L-Homocysteine + Sulfite + Thioredoxin disulfide + Acetate (R02026). Catalysed by O-acetylhomoserine (thiol)-lyase: A9K65_024460.
  Imidazole-4-acetaldehyde <=> Imidazole-4-acetate. Imidazole-4-acetaldehyde + NAD+ + H2O <=> Imidazole-4-acetate + NADH + H+ (R04065, EC 1.2.1.3). Catalysed by aldehyde dehydrogenase (NAD+): A9K65_003530, A9K65_014930, A9K65_020830, A9K65_029450.
  N-Methylhistamine <=> Methylimidazole acetaldehyde. N-Methylhistamine + H2O + Oxygen <=> Methylimidazole acetaldehyde + Ammonia + Hydrogen peroxide (R04674, EC 1.4.3.4). Catalysed by monoamine oxidase: A9K65_004895, A9K65_007425.
  Mannitol <=> D-Mannitol 1-phosphate. D-Mannitol 1-phosphate + H2O <=> Mannitol + Orthophosphate (R02167, EC 3.1.3.22). Catalysed by mannitol-1-/sugar-/sorbitol-6-phosphatase: A9K65_005985.
  Nicotinamide-beta-riboside <=> Nicotinamide. Nicotinamide-beta-riboside + Orthophosphate <=> Nicotinamide + alpha-D-Ribose 1-phosphate (R02294, EC 2.4.2.1). Catalysed by purine-nucleoside phosphorylase: A9K65_009345; purine-nucleoside phosphorylase: A9K65_022715.
  Nicotinamide-beta-riboside <=> Nicotinamide D-ribonucleotide. Nicotinamide D-ribonucleotide + H2O <=> Nicotinamide-beta-riboside + Orthophosphate (R02323, EC 3.1.3.5). Catalysed by 5'-nucleotidase: A9K65_013765, A9K65_030790; 5'/3'-nucleotidase: A9K65_007550, A9K65_018855; 5'-nucleotidase / UDP-sugar diphosphatase: A9K65_009865.
  Nicotinamide D-ribonucleotide <=> NAD+. NAD+ + H2O <=> AMP + Nicotinamide D-ribonucleotide (R00103, EC 3.6.1.22, 3.6.1.9). Catalysed by NAD+ diphosphatase: A9K65_000310; nucleoside triphosphate diphosphatase: A9K65_019955.
  Nicotinamide D-ribonucleotide <=> NAD+. ATP + Nicotinamide D-ribonucleotide <=> Diphosphate + NAD+ (R00137, EC 2.7.7.18). Catalysed by nicotinate-nucleotide adenylyltransferase: A9K65_006240.
  Nicotinamide D-ribonucleotide <=> Nicotinate D-ribonucleotide. Nicotinamide D-ribonucleotide + H2O <=> Nicotinate D-ribonucleotide + Ammonia (R02322, EC 3.5.1.42). Catalysed by nicotinamide-nucleotide amidase: A9K65_019905.
  L-Rhamnose <=> L-Rhamnulose (R02437, EC 5.3.1.14). Catalysed by L-rhamnose isomerase / sugar isomerase: A9K65_031880.
  2-Dehydro-3-deoxy-L-rhamnonate <=> 2,4-Diketo-3-deoxy-L-fuconate. 2-Dehydro-3-deoxy-L-rhamnonate + NAD+ <=> 2,4-Diketo-3-deoxy-L-fuconate + NADH + H+ (R11339, EC 1.1.1.401). Catalysed by 2-dehydro-3-deoxy-L-rhamnonate dehydrogenase (NAD+): A9K65_001345, A9K65_001495, A9K65_021660.
  2,4-Diketo-3-deoxy-L-fuconate <=> (S)-Lactate. 2,4-Diketo-3-deoxy-L-fuconate + H2O <=> (S)-Lactate + Pyruvate (R10691, EC 3.7.1.26). Catalysed by 2,4-didehydro-3-deoxy-L-rhamnonate hydrolase: A9K65_003540, A9K65_021675.
  Deoxycytidine <=> Deoxyuridine. Deoxycytidine + H2O <=> Deoxyuridine + Ammonia (R02485, EC 3.5.4.5). Catalysed by cytidine deaminase: A9K65_009350.
  Deoxyuridine <=> dUMP. ATP + Deoxyuridine <=> ADP + dUMP (R02099, EC 2.7.1.21). Catalysed by thymidine kinase: A9K65_011145.
